OtherAsp_10_50_loc (panAsp-GEM): Purine metabolism
Organism: Aspergillus
12 reactions and 4 genes.

1. ATP diphosphate-lyase (cyclizing; 3',5'-cyclic-AMP-forming) (R00089), EC 4.6.1.1
   ATP <=> Diphosphate + 3',5'-Cyclic AMP  (cytoplasm)
   Genes: cluster_2846
   Note: Included by getKEGGModelForOrganism (using HMMs)

2. GTP diphosphate-lyase (cyclizing; 3',5'-cyclic-GMP-forming) (R00434), EC 4.6.1.1, 4.6.1.2
   GTP <=> Diphosphate + 3',5'-Cyclic GMP  (cytoplasm)
   Genes: cluster_2846
   Note: Included by getKEGGModelForOrganism (using HMMs)

3. Adenine aminohydrolase (R01244), EC 3.5.4.2
   H2O + Adenine <=> Ammonia + Hypoxanthine  (cytoplasm)
   Genes: cluster_7837
   Note: Included by getKEGGModelForOrganism (using HMMs)

4. hypoxanthine:NAD+ oxidoreductase (R01768), EC 1.17.1.4
   H2O + NAD+ + Hypoxanthine <=> NADH + H+ + Xanthine  (cytoplasm)
   Genes: cluster_1078
   Note: Included by getKEGGModelForOrganism (using HMMs)

5. Hypoxanthine:oxygen oxidoreductase (R01769), EC 1.17.3.2
   H2O + Oxygen + Hypoxanthine <=> Hydrogen peroxide + Xanthine  (cytoplasm)
   Genes: cluster_1078
   Note: Included by getKEGGModelForOrganism (using HMMs)

6. xanthine:NAD+ oxidoreductase (R02103), EC 1.17.1.4
   H2O + NAD+ + Xanthine <=> NADH + H+ + Urate  (cytoplasm)
   Genes: cluster_1078
   Note: Included by getKEGGModelForOrganism (using HMMs)

7. Xanthine:oxygen oxidoreductase (R02107), EC 1.17.3.2
   H2O + Oxygen + Xanthine <=> Hydrogen peroxide + Urate  (cytoplasm)
   Genes: cluster_1078
   Note: Included by getKEGGModelForOrganism (using HMMs)

8. guanosine 3'-diphosphate 5'-triphosphate 5'-phosphohydrolase (R03409), EC 3.6.1.11, 3.6.1.40
   H2O + Guanosine 3'-diphosphate 5'-triphosphate <=> Orthophosphate + Guanosine 3',5'-bis(diphosphate)  (cytoplasm)
   Genes: cluster_10035
   Note: Included by getKEGGModelForOrganism (using HMMs)

9. adenine:NAD+ oxidoreductase (R12987), EC 1.17.1.4
   H2O + NAD+ + Adenine => NADH + H+ + 8-Hydroxyadenine  (cytoplasm)
   Genes: cluster_1078
   Note: Included by getKEGGModelForOrganism (using HMMs)

10. 8-hydroxyadenine:NAD+ oxidoreductase (R12988), EC 1.17.1.4
   H2O + NAD+ + 8-Hydroxyadenine => NADH + H+ + 2,8-Dihydroxyadenine  (cytoplasm)
   Genes: cluster_1078
   Note: Included by getKEGGModelForOrganism (using HMMs)

11. 8-hydroxyadenine:oxygen oxidoreductase (R12990), EC 1.17.3.2
   H2O + Oxygen + 8-Hydroxyadenine => Hydrogen peroxide + 2,8-Dihydroxyadenine  (cytoplasm)
   Genes: cluster_1078
   Note: Included by getKEGGModelForOrganism (using HMMs)

12. adenine:oxygen oxidoreductase (R12989), EC 1.17.3.2
   H2O + Oxygen + Adenine => Hydrogen peroxide + 8-Hydroxyadenine  (cytoplasm)
   Genes: cluster_1078
   Note: Included by getKEGGModelForOrganism (using HMMs)